544581.4 (emmamglass/ProbioticsAndWomensHealth): Propanoate metabolism
Organism: Actinomyces johnsonii
8 reactions and 8 genes.
The model file names no subsystems; reactions are grouped by the subsystem or pathway that their identifiers have in BiGG, VMH, KEGG or MetaCyc, so a group may be only a fragment of its pathway.
The model names genes by KEGG entries, such as ane:AN27039_0217. These are probably homologs, not this organism's own genes.

1. ATP:propanoate phosphotransferase (rxn28091_c), EC 2.7.2.1, 2.7.2.15
   Propionate + ATP ⇌ Propionyl phosphate + ADP  (cytosol)
   Genes: ane:AN27039_0217

2. PTAALT-RXN (rxn28107_c), EC 2.3.1.-, 2.3.1.222, 2.3.1.8
   Phosphate + Propionyl-CoA ⇌ CoA + Propionyl phosphate  (cytosol)
   Genes: avc:NCTC10951_00046

3. Propane-1,2-diol:NAD+ oxidoreductase (rxn01615_c), EC 1.1.1.77
   1,2-Propanediol + NAD ⇌ L-Lactaldehyde + NADH + H+  (cytosol)
   Genes: avc:NCTC10951_01106

4. 2-Hydroxybutyrate:NAD+ oxidoreductase (rxn00741_c), EC 1.1.1.27
   2-Hydroxybutyrate + NAD ⇌ NADH + H+ + 2-Oxobutyrate  (cytosol)
   Genes: avc:NCTC10951_00387

5. 2-Oxobutanoate formate lyase (rxn35425_c), EC 2.3.1.-, 2.3.1.54
   CoA + 2-Oxobutyrate ⇌ Propionyl-CoA + Formate  (cytosol)
   Genes: aos:AXE84_10490 or avc:NCTC10951_00650 or ciu:G4D55_04750

6. Propionyladenylate:Coa Propionyltransferase (rxn35424_c), EC 6.2.1.1, 6.2.1.17
   CoA + Propionyladenylate ⇌ AMP + H+ + Propionyl-CoA  (cytosol)
   Genes: ahw:NCTC11636_00887

7. ATP:propanoate adenyltransferase (rxn35418_c), EC 6.2.1.1, 6.2.1.17
   ATP + Propionate → Propionyladenylate + PPi  (cytosol)
   Genes: ahw:NCTC11636_00887

8. Acetoacetyl-CoA:acetate CoA-transferase (rxn00990_c), EC 2.8.3.-, 2.8.3.8
   Acetoacetyl-CoA + Acetate ⇌ Acetoacetate + Acetyl-CoA  (cytosol)